Pyruvate metabolism in an organism or community that the file does not name
Subsystem of model_Enovogranatense_leaf (Grupo-de-Diseno-de-Productos-y-Procesos/GEMs-E.-novogranatense), a genome-scale metabolic model of an organism or community that the file does not name. It holds 5 reactions and 6 genes.
The model file names no subsystems; reactions are grouped by the subsystem or pathway that their identifiers have in BiGG, VMH, KEGG or MetaCyc, so a group may be only a fragment of its pathway.

- NAD + L-Malate <=> NADH + CO2 + Pyruvate in the m0. (S)-Malate:NADP+ oxidoreductase(oxaloacetate-decarboxylating) (EC 1.1.1.38, 1.1.1.39), encoded by KAJ8772156.1. Rhea 12656, 12654; KEGG R00214; MetaNetX MNXR101446.
- NADP + L-Malate <=> NADPH + CO2 + Pyruvate in the cytosol. (S)-Malate:NADP+ oxidoreductase(oxaloacetate-decarboxylating) (EC 1.1.1.40), encoded by KAJ8751267.1 or KAJ8755741.1 or KAJ8768716.1. Rhea 18256, 18254; KEGG R00216; MetaNetX MNXR101443.
- NADP + L-Malate <=> NADPH + CO2 + Pyruvate in the d0. (S)-Malate:NADP+ oxidoreductase(oxaloacetate-decarboxylating) (EC 1.1.1.40), encoded by KAJ8751267.1 or KAJ8755741.1 or KAJ8768716.1. Rhea 18256, 18254; KEGG R00216; MetaNetX MNXR101443.
- ATP + Phosphate + Pyruvate <=> PPi + AMP + Phosphoenolpyruvate + 2 H+ in the d0. ATP:pyruvate,orthophosphate phosphotransferase (EC 2.7.9.1), encoded by KAJ8766354.1. Rhea 10759; KEGG R00206; MetaNetX MNXR103107.
- CoA + H+ + L-Malate <=> H2O + Acetyl-CoA + Glyoxalate in the cytosol. L-Malate glyoxylate-lyase (CoA-acetylating) (EC 4.1.3.2, 2.3.3.9), encoded by KAJ8751990.1. Rhea 18182, 18184; KEGG R00472; MetaNetX MNXR101347.

Genes: KAJ8766354.1, KAJ8772156.1, KAJ8751267.1, KAJ8755741.1, KAJ8768716.1, KAJ8751990.1